Pathway: Carbon metabolism - Brenneria izadpanahii
KEGG pathway biz01200
Organism: Brenneria izadpanahii (Prokaryotes > Bacteria > Enterobacteria > Brenneria)
Derived from the reference map by orthology, which does not show that the pathway is active here.
Class: Pathway map

Carbon metabolism is the most basic aspect of life. This map presents an overall view of central carbon metabolism, where the number of carbons is shown for each compound denoted by a circle, excluding a cofactor (CoA, CoM, THF, or THMPT) that is replaced by an asterisk. The map contains carbon utilization pathways of glycolysis (map00010), pentose phosphate pathway (map00030), and citrate cycle (map00020), and six known carbon fixation pathways (map00710 and map00720) as well as some pathways of methane metabolism (map00680). The six carbon fixation pathways are: (1) reductive pentose phosphate cycle (Calvin cycle) in plants and cyanobacteria that perform oxygenic photosynthesis, (2) reductive citrate cycle in photosynthetic green sulfur bacteria and some chemolithoautotrophs, (3) 3-hydroxypropionate bi-cycle in photosynthetic green nonsulfur bacteria, two variants of 4-hydroxybutyrate pathways in Crenarchaeota called (4) hydroxypropionate-hydroxybutyrate cycle and (5) dicarboxylate-hydroxybutyrate cycle, and (6) reductive acetyl-CoA pathway in methanogenic bacteria.

## Glycolysis (Embden-Meyerhof pathway), glucose => pyruvate (module M00001, complete in this genome)
1. alpha-D-Glucose => alpha-D-Glucose 6-phosphate. ATP + alpha-D-Glucose <=> ADP + alpha-D-Glucose 6-phosphate (R01786, EC 2.7.1.2). Catalysed by glucokinase: glk (HC231_00195).
2. alpha-D-Glucose 6-phosphate <=> D-Fructose 6-phosphate (R13199, EC 5.3.1.9). Catalysed by glucose-6-phosphate isomerase: pgi (HC231_02510); glucose-6-phosphate isomerase, archaeal: HC231_15495, HC231_15500.
3. D-Fructose 6-phosphate => D-Fructose 1,6-bisphosphate. ATP + D-Fructose 6-phosphate <=> ADP + D-Fructose 1,6-bisphosphate (R00756, EC 2.7.1.11). Catalysed by 6-phosphofructokinase 1: pfkA (HC231_22655); 6-phosphofructokinase 2: pfkB (HC231_19755).
4. D-Fructose 1,6-bisphosphate <=> Glycerone phosphate + D-Glyceraldehyde 3-phosphate (R01068, EC 4.1.2.13). Catalysed by fructose-bisphosphate aldolase, class II: fbaA (HC231_03105); fructose-bisphosphate aldolase, class I: fbaB (HC231_06530).
5. Glycerone phosphate <=> D-Glyceraldehyde 3-phosphate. D-Glyceraldehyde 3-phosphate <=> Glycerone phosphate (R01015, EC 5.3.1.1). Catalysed by triosephosphate isomerase (TIM): tpiA (HC231_22630).
6. D-Glyceraldehyde 3-phosphate <=> 3-Phospho-D-glyceroyl phosphate. D-Glyceraldehyde 3-phosphate + Orthophosphate + NAD+ <=> 3-Phospho-D-glyceroyl phosphate + NADH + H+ (R01061, EC 1.2.1.12). Catalysed by glyceraldehyde 3-phosphate dehydrogenase (phosphorylating): gap (HC231_06300), gapA (HC231_10580).
7. 3-Phospho-D-glyceroyl phosphate <=> 3-Phospho-D-glycerate. ATP + 3-Phospho-D-glycerate <=> ADP + 3-Phospho-D-glyceroyl phosphate (R01512, EC 2.7.2.3). Catalysed by phosphoglycerate kinase: pgk (HC231_03100).
8. 3-Phospho-D-glycerate <=> 2-Phospho-D-glycerate. 2-Phospho-D-glycerate <=> 3-Phospho-D-glycerate (R01518, EC 5.4.2.11). Catalysed by 2,3-bisphosphoglycerate-dependent phosphoglycerate mutase: gpmA (HC231_16405); 2,3-bisphosphoglycerate-dependent phosphoglycerate mutase: gpmB (HC231_03165).
9. 2-Phospho-D-glycerate <=> Phosphoenolpyruvate. 2-Phospho-D-glycerate <=> Phosphoenolpyruvate + H2O (R00658, EC 4.2.1.11). Catalysed by enolase 1/2/3: eno (HC231_04545).
10. Phosphoenolpyruvate => Pyruvate. ATP + Pyruvate <=> ADP + Phosphoenolpyruvate (R00200, EC 2.7.1.40). Catalysed by pyruvate kinase: pyk (HC231_09660), HC231_12995, pykF (HC231_13180).

## Citrate cycle (TCA cycle, Krebs cycle) (module M00009, complete in this genome)
1. Acetyl-CoA + Oxaloacetate <=> Citrate. Citrate + CoA <=> Acetyl-CoA + H2O + Oxaloacetate (R00351, EC 2.3.3.1). Catalysed by citrate synthase: HC231_01845, HC231_16550.
2. Citrate => Isocitrate. Citrate <=> cis-Aconitate + H2O (R01325, EC 4.2.1.3). Catalysed by aconitate hydratase: acnA (HC231_12095); aconitate hydratase 2 / 2-methylisocitrate dehydratase: acnB (HC231_03795). Then: Isocitrate <=> cis-Aconitate + H2O (R01900, EC 4.2.1.3). Catalysed by aconitate hydratase: acnA; aconitate hydratase 2 / 2-methylisocitrate dehydratase: acnB. Alternatively: Citrate <=> Isocitrate (R01324, EC 4.2.1.3). Catalysed by aconitate hydratase: acnA; aconitate hydratase 2 / 2-methylisocitrate dehydratase: acnB.
3. Isocitrate => 2-Oxoglutarate. Isocitrate + NADP+ <=> Oxalosuccinate + NADPH + H+ (R01899, EC 1.1.1.42). Catalysed by isocitrate dehydrogenase: icd (HC231_10075). Then: Oxalosuccinate <=> 2-Oxoglutarate + CO2 (R00268, EC 1.1.1.42). Catalysed by isocitrate dehydrogenase: icd. Alternatively: Isocitrate + NADP+ <=> 2-Oxoglutarate + CO2 + NADPH + H+ (R00267, EC 1.1.1.42). Catalysed by isocitrate dehydrogenase: icd.
4. 2-Oxoglutarate + Enzyme N6-(lipoyl)lysine => [Dihydrolipoyllysine-residue succinyltransferase] S-succinyldihydrolipoyllysine. 2-Oxoglutarate + Thiamin diphosphate <=> 3-Carboxy-1-hydroxypropyl-ThPP + CO2 (R00621, EC 1.2.4.2). Catalysed by 2-oxoglutarate dehydrogenase E1 component: sucA (HC231_16525). Then: 3-Carboxy-1-hydroxypropyl-ThPP + Enzyme N6-(lipoyl)lysine <=> [Dihydrolipoyllysine-residue succinyltransferase] S-succinyldihydrolipoyllysine + Thiamin diphosphate (R03316, EC 1.2.4.2). Catalysed by 2-oxoglutarate dehydrogenase E1 component: sucA. Alternatively: 2-Oxoglutarate + Enzyme N6-(lipoyl)lysine <=> [Dihydrolipoyllysine-residue succinyltransferase] S-succinyldihydrolipoyllysine + CO2 (R01700, EC 1.2.4.2). Catalysed by 2-oxoglutarate dehydrogenase E1 component: sucA.
5. [Dihydrolipoyllysine-residue succinyltransferase] S-succinyldihydrolipoyllysine => Succinyl-CoA + Enzyme N6-(dihydrolipoyl)lysine. Succinyl-CoA + Enzyme N6-(dihydrolipoyl)lysine <=> CoA + [Dihydrolipoyllysine-residue succinyltransferase] S-succinyldihydrolipoyllysine (R02570, EC 2.3.1.61). Catalysed by 2-oxoglutarate dehydrogenase E2 component (dihydrolipoamide succinyltransferase): odhB (HC231_16520).
6. Enzyme N6-(dihydrolipoyl)lysine => Enzyme N6-(lipoyl)lysine. Enzyme N6-(dihydrolipoyl)lysine + NAD+ <=> Enzyme N6-(lipoyl)lysine + NADH + H+ (R07618, EC 1.8.1.4). Catalysed by dihydrolipoyl dehydrogenase: lpdA (HC231_03745).
7. Succinyl-CoA <=> Succinate. ATP + Succinate + CoA <=> ADP + Orthophosphate + Succinyl-CoA (R00405, EC 6.2.1.5). Catalysed by succinyl-CoA synthetase alpha subunit: sucD (HC231_16510); succinyl-CoA synthetase beta subunit: sucC (HC231_16515).
8. Succinate <=> Fumarate. Quinone + Succinate <=> Hydroquinone + Fumarate (R02164, EC 1.3.5.1). Catalysed by succinate dehydrogenase flavoprotein subunit: sdhA (HC231_16535); succinate dehydrogenase iron-sulfur subunit: HC231_16530; succinate dehydrogenase cytochrome b subunit: sdhC (HC231_16545); succinate dehydrogenase membrane anchor subunit: sdhD (HC231_16540); succinate dehydrogenase flavoprotein subunit: frdA (HC231_02560), HC231_03435; succinate dehydrogenase iron-sulfur subunit: HC231_02555, HC231_03450; succinate dehydrogenase subunit C: frdC (HC231_02550), HC231_03445; succinate dehydrogenase subunit D: frdD (HC231_02545), HC231_03440.
9. Fumarate <=> (S)-Malate. (S)-Malate <=> Fumarate + H2O (R01082, EC 4.2.1.2). Catalysed by fumarate hydratase, class I: HC231_18920, HC231_23670; fumarate hydratase, class II: fumC (HC231_10955).
10. (S)-Malate => Oxaloacetate. (S)-Malate + NAD+ <=> Oxaloacetate + NADH + H+ (R00342, EC 1.1.1.37). Catalysed by malate dehydrogenase: mdh (HC231_20390). Alternatively: (S)-Malate + Quinone <=> Oxaloacetate + Hydroquinone (R00361, EC 1.1.5.4). Catalysed by malate dehydrogenase (quinone): mqo (HC231_06950).

## Pentose phosphate pathway, oxidative phase, glucose-6P => ribulose-5P (module M00006, complete in this genome)
1. beta-D-Glucose 6-phosphate => D-Glucono-1,5-lactone 6-phosphate. beta-D-Glucose 6-phosphate + NADP+ <=> D-Glucono-1,5-lactone 6-phosphate + NADPH + H+ (R02736, EC 1.1.1.363, 1.1.1.49). Catalysed by glucose-6-phosphate 1-dehydrogenase: zwf (HC231_09670). Alternatively: beta-D-Glucose 6-phosphate + NAD+ <=> D-Glucono-1,5-lactone 6-phosphate + NADH + H+ (R10907, EC 1.1.1.363). Catalysed by glucose-6-phosphate 1-dehydrogenase: zwf.
2. D-Glucono-1,5-lactone 6-phosphate => 6-Phospho-D-gluconate. D-Glucono-1,5-lactone 6-phosphate + H2O <=> 6-Phospho-D-gluconate (R02035, EC 3.1.1.31). Catalysed by 6-phosphogluconolactonase: pgl (HC231_16330).
3. 6-Phospho-D-gluconate => D-Ribulose 5-phosphate. 6-Phospho-D-gluconate + NADP+ <=> D-Ribulose 5-phosphate + CO2 + NADPH + H+ (R01528, EC 1.1.1.44). Catalysed by 6-phosphogluconate dehydrogenase: gndA (HC231_16145). Alternatively: 6-Phospho-D-gluconate + NAD+ <=> D-Ribulose 5-phosphate + CO2 + NADH + H+ (R10221, EC 1.1.1.343). Catalysed by 6-phosphogluconate dehydrogenase: gndA.

## Glycine cleavage system (module M00621, complete in this genome)
1. Glycine + Lipoylprotein <=> [Protein]-S8-aminomethyldihydrolipoyllysine + CO2 (R03425, EC 1.4.4.2). Catalysed by glycine cleavage system P protein (glycine dehydrogenase): gcvP (HC231_19975).
2. [Protein]-S8-aminomethyldihydrolipoyllysine + Tetrahydrofolate <=> Dihydrolipoylprotein + 5,10-Methylenetetrahydrofolate + Ammonia (R04125, EC 2.1.2.10). Catalysed by glycine cleavage system T protein (aminomethyltransferase): gcvT (HC231_19985).
3. Dihydrolipoylprotein => Lipoylprotein. Dihydrolipoylprotein + NAD+ <=> Lipoylprotein + NADH + H+ (R03815, EC 1.8.1.4). Catalysed by dihydrolipoyl dehydrogenase: lpdA.
4. From the substrate of step 2: Glycine + Tetrahydrofolate => Ammonia + 5,10-Methylenetetrahydrofolate. Glycine + Tetrahydrofolate + NAD+ <=> 5,10-Methylenetetrahydrofolate + Ammonia + CO2 + NADH + H+ (R01221, EC 1.4.1.27). Catalysed by glycine cleavage system P protein (glycine dehydrogenase): gcvP; dihydrolipoyl dehydrogenase: lpdA; glycine cleavage system T protein (aminomethyltransferase): gcvT; glycine cleavage system H protein: gcvH (HC231_19980).

## Serine biosynthesis, glycerate-3P => serine (module M00020, complete in this genome)
1. 3-Phospho-D-glycerate => 3-Phosphonooxypyruvate. 3-Phospho-D-glycerate + NAD+ <=> 3-Phosphonooxypyruvate + NADH + H+ (R01513, EC 1.1.1.95). Catalysed by D-3-phosphoglycerate dehydrogenase / 2-oxoglutarate reductase: HC231_00140, serA (HC231_03135).
2. 3-Phosphonooxypyruvate => O-Phospho-L-serine. O-Phospho-L-serine + 2-Oxoglutarate <=> 3-Phosphonooxypyruvate + L-Glutamate (R04173, EC 2.6.1.52). Catalysed by phosphoserine aminotransferase: serC (HC231_09215).
3. O-Phospho-L-serine => L-Serine. O-Phospho-L-serine + H2O <=> L-Serine + Orthophosphate (R00582, EC 3.1.3.3). Catalysed by phosphoserine phosphatase: serB (HC231_21080).

## Pyruvate oxidation, pyruvate => acetyl-CoA (module M00307, complete in this genome)
1. Pyruvate + Thiamin diphosphate => 2-(alpha-Hydroxyethyl)thiamine diphosphate. Pyruvate + Thiamin diphosphate <=> 2-(alpha-Hydroxyethyl)thiamine diphosphate + CO2 (R00014, EC 1.2.4.1). Catalysed by pyruvate dehydrogenase E1 component: aceE (HC231_03735).
2. 2-(alpha-Hydroxyethyl)thiamine diphosphate + Enzyme N6-(lipoyl)lysine <=> [Dihydrolipoyllysine-residue acetyltransferase] S-acetyldihydrolipoyllysine + Thiamin diphosphate (R03270, EC 1.2.4.1). Catalysed by pyruvate dehydrogenase E1 component: aceE.
3. [Dihydrolipoyllysine-residue acetyltransferase] S-acetyldihydrolipoyllysine => Acetyl-CoA + Enzyme N6-(dihydrolipoyl)lysine. Acetyl-CoA + Enzyme N6-(dihydrolipoyl)lysine <=> CoA + [Dihydrolipoyllysine-residue acetyltransferase] S-acetyldihydrolipoyllysine (R02569, EC 2.3.1.12). Catalysed by pyruvate dehydrogenase E2 component (dihydrolipoyllysine-residue acetyltransferase): aceF (HC231_03740).
* Alternative to steps 1-3: Pyruvate => Acetyl-CoA. Pyruvate + CoA + NAD+ <=> Acetyl-CoA + CO2 + NADH + H+ (R00209, EC 1.2.1.104). Catalysed by pyruvate dehydrogenase E1 component: aceE; dihydrolipoyl dehydrogenase: lpdA; pyruvate dehydrogenase E2 component (dihydrolipoyllysine-residue acetyltransferase): aceF. Alternatively: 2 Reduced ferredoxin + Acetyl-CoA + CO2 + 2 H+ <=> 2 Oxidized ferredoxin + Pyruvate + CoA (R01196, EC 1.2.7.1). Catalysed by pyruvate ferredoxin oxidoreductase alpha subunit: porA (HC231_15820); pyruvate ferredoxin oxidoreductase beta subunit: HC231_15815; pyruvate ferredoxin oxidoreductase delta subunit: HC231_15825; pyruvate ferredoxin oxidoreductase gamma subunit: HC231_15830; pyruvate-ferredoxin/flavodoxin oxidoreductase: nifJ (HC231_19325). Alternatively: Pyruvate + CoA + Oxidized flavodoxin <=> Acetyl-CoA + CO2 + Reduced flavodoxin (R10866, EC 1.2.8.1). Catalysed by pyruvate-ferredoxin/flavodoxin oxidoreductase: nifJ.
4. Enzyme N6-(dihydrolipoyl)lysine => Enzyme N6-(lipoyl)lysine. Reaction R07618 (lpdA), as in step 6 of module M00009.

## Cysteine biosynthesis, serine => cysteine (module M00021, complete in this genome)
1. L-Serine => O-Acetyl-L-serine. L-Serine + Acetyl-CoA <=> O-Acetyl-L-serine + CoA (R00586, EC 2.3.1.30). Catalysed by serine O-acetyltransferase: cysE (HC231_00980).
2. O-Acetyl-L-serine + Hydrogen sulfide => L-Cysteine. O-Acetyl-L-serine + Hydrogen sulfide <=> L-Cysteine + Acetate (R00897, EC 2.5.1.47). Catalysed by cysteine synthase: cysK (HC231_18995).

## Phosphate acetyltransferase-acetate kinase pathway, acetyl-CoA => acetate (module M00579, complete in this genome)
1. Acetyl-CoA <=> Acetyl phosphate. Acetyl-CoA + Orthophosphate <=> CoA + Acetyl phosphate (R00230, EC 2.3.1.8). Catalysed by phosphate acetyltransferase: pta (HC231_07180).
2. Acetyl phosphate <=> Acetate. ATP + Acetate <=> ADP + Acetyl phosphate (R00315, EC 2.7.2.1). Catalysed by acetate kinase: ackA (HC231_07185).

## Dicarboxylate-hydroxybutyrate cycle (module M00374, partly present)
1. Acetyl-CoA <=> Pyruvate. Reaction R01196 (porA, HC231_15815, HC231_15825, HC231_15830, nifJ), as in the alternative to steps 1-3 of module M00307.
2. Pyruvate => Phosphoenolpyruvate. Reaction R00199. No gene is listed for this step.
3. Phosphoenolpyruvate => Oxaloacetate. Orthophosphate + Oxaloacetate <=> H2O + Phosphoenolpyruvate + CO2 (R00345, EC 4.1.1.31). Catalysed by phosphoenolpyruvate carboxylase: ppc (HC231_01020).
4. Oxaloacetate <=> (S)-Malate. Reaction R00342 (mdh), as in step 10 of module M00009.
5. (S)-Malate <=> Fumarate. Reaction R01082 (HC231_18920, HC231_23670, fumC), as in step 9 of module M00009.
6. Fumarate <=> Succinate. Reaction R02164 (sdhA, HC231_16530, sdhC, sdhD, frdA, HC231_03435, HC231_02555, HC231_03450, frdC, HC231_03445, frdD, HC231_03440), as in step 8 of module M00009.
7. Succinate <=> Succinyl-CoA. Reaction R00405 (sucD, sucC), as in step 7 of module M00009.
8. Succinyl-CoA => Succinate semialdehyde. Succinyl-CoA + NADPH + H+ <=> Succinate semialdehyde + NADP+ + CoA (R09280, EC 1.2.1.76). Catalysed by succinate-semialdehyde dehydrogenase: HC231_15390.
9. Succinate semialdehyde <=> 4-Hydroxybutanoic acid. Reaction R09281. No gene is listed for this step.
10. 4-Hydroxybutanoic acid => 4-Hydroxybutyryl-CoA. Reaction R09279. No gene is listed for this step.
11. 4-Hydroxybutyryl-CoA <=> Crotonoyl-CoA. 4-Hydroxybutyryl-CoA <=> Crotonoyl-CoA + H2O (R10782, EC 4.2.1.120). Catalysed by 4-hydroxybutyryl-CoA dehydratase / vinylacetyl-CoA-Delta-isomerase: HC231_14560.
12. Crotonoyl-CoA <=> (S)-3-Hydroxybutanoyl-CoA. (S)-3-Hydroxybutanoyl-CoA <=> Crotonoyl-CoA + H2O (R03026, EC 4.2.1.17). Catalysed by 3-hydroxyacyl-CoA dehydrogenase / enoyl-CoA hydratase / 3-hydroxybutyryl-CoA epimerase: fadJ (HC231_06970).
13. (S)-3-Hydroxybutanoyl-CoA <=> Acetoacetyl-CoA. (S)-3-Hydroxybutanoyl-CoA + NAD+ <=> Acetoacetyl-CoA + NADH + H+ (R01975, EC 1.1.1.35). Catalysed by 3-hydroxyacyl-CoA dehydrogenase / enoyl-CoA hydratase / 3-hydroxybutyryl-CoA epimerase: fadJ.
14. Acetoacetyl-CoA <=> Acetyl-CoA. 2 Acetyl-CoA <=> CoA + Acetoacetyl-CoA (R00238, EC 2.3.1.9). Catalysed by acetyl-CoA C-acetyltransferase: HC231_14515, HC231_14805, HC231_14830.

## Reductive pentose phosphate cycle (Calvin cycle) (module M00165, partly present)
1. CO2 + D-Ribulose 1,5-bisphosphate => 3-Phospho-D-glycerate. Reaction R00024. No gene is listed for this step.
2. 3-Phospho-D-glycerate <=> 3-Phospho-D-glyceroyl phosphate. Reaction R01512 (pgk), as in step 7 of module M00001.
3. 3-Phospho-D-glyceroyl phosphate <=> D-Glyceraldehyde 3-phosphate. Reaction R01061 (gap, gapA), as in step 6 of module M00001.
4. D-Glyceraldehyde 3-phosphate <=> Glycerone phosphate. Reaction R01015 (tpiA), as in step 5 of module M00001.
5. D-Glyceraldehyde 3-phosphate + Glycerone phosphate <=> D-Fructose 1,6-bisphosphate. Reaction R01068 (fbaA, fbaB), as in step 4 of module M00001.
6. D-Fructose 1,6-bisphosphate => D-Fructose 6-phosphate. D-Fructose 1,6-bisphosphate + H2O <=> D-Fructose 6-phosphate + Orthophosphate (R00762, EC 3.1.3.11). Catalysed by fructose-1,6-bisphosphatase II: glpX (HC231_22610); fructose-1,6-bisphosphatase I: fbp (HC231_03020).
7. D-Fructose 6-phosphate + D-Glyceraldehyde 3-phosphate <=> D-Erythrose 4-phosphate + D-Xylulose 5-phosphate (R01067, EC 2.2.1.1). Catalysed by transketolase: tkt (HC231_03075), HC231_14590, HC231_14595.
8. D-Erythrose 4-phosphate + Glycerone phosphate => Sedoheptulose 1,7-bisphosphate. Sedoheptulose 1,7-bisphosphate <=> Glycerone phosphate + D-Erythrose 4-phosphate (R01829, EC 4.1.2.13). Catalysed by fructose-bisphosphate aldolase, class II: fbaA; fructose-bisphosphate aldolase, class I: fbaB.
9. From the product of step 7: D-Erythrose 4-phosphate + D-Fructose 6-phosphate <=> Sedoheptulose 7-phosphate + D-Glyceraldehyde 3-phosphate. Sedoheptulose 7-phosphate + D-Glyceraldehyde 3-phosphate <=> D-Erythrose 4-phosphate + D-Fructose 6-phosphate (R08575, EC 2.2.1.2). Catalysed by transaldolase: tal (HC231_03215).
10. From the product of step 8: Sedoheptulose 1,7-bisphosphate => Sedoheptulose 7-phosphate. Reaction R01845. No gene is listed for this step.
11. Sedoheptulose 7-phosphate + D-Glyceraldehyde 3-phosphate <=> D-Ribose 5-phosphate + D-Xylulose 5-phosphate (R01641, EC 2.2.1.1). Catalysed by transketolase: tkt, HC231_14590, HC231_14595.
12. D-Ribose 5-phosphate <=> D-Ribulose 5-phosphate. Reaction R01056. No gene is listed for this step.
13. From the product of step 11: D-Xylulose 5-phosphate <=> D-Ribulose 5-phosphate. D-Ribulose 5-phosphate <=> D-Xylulose 5-phosphate (R01529, EC 5.1.3.1). Catalysed by ribulose-phosphate 3-epimerase: rpe (HC231_01995).
14. D-Ribulose 5-phosphate => D-Ribulose 1,5-bisphosphate. ATP + D-Ribulose 5-phosphate <=> ADP + D-Ribulose 1,5-bisphosphate (R01523, EC 2.7.1.19). Catalysed by phosphoribulokinase: HC231_02095.

## Semi-phosphorylative Entner-Doudoroff pathway, gluconate => glycerate-3P (module M00308, partly present)
1. D-Gluconic acid => 2-Dehydro-3-deoxy-D-gluconate. Reaction R01538. No gene is listed for this step.
2. 2-Dehydro-3-deoxy-D-gluconate => 2-Dehydro-3-deoxy-6-phospho-D-gluconate. ATP + 2-Dehydro-3-deoxy-D-gluconate <=> ADP + 2-Dehydro-3-deoxy-6-phospho-D-gluconate (R01541, EC 2.7.1.45). Catalysed by 2-dehydro-3-deoxygluconokinase: HC231_22865.
3. 2-Dehydro-3-deoxy-6-phospho-D-gluconate <=> D-Glyceraldehyde 3-phosphate + Pyruvate (R05605, EC 4.1.2.14). Catalysed by 2-dehydro-3-deoxyphosphogluconate aldolase / (4S)-4-hydroxy-2-oxoglutarate aldolase: HC231_09675.
4. D-Glyceraldehyde 3-phosphate <=> 3-Phospho-D-glyceroyl phosphate. Reaction R01061 (gap, gapA), as in step 6 of module M00001.
5. 3-Phospho-D-glyceroyl phosphate <=> 3-Phospho-D-glycerate. Reaction R01512 (pgk), as in step 7 of module M00001.

## Further reactions
* Acetyl-CoA => Malonyl-CoA. ATP + Acetyl-CoA + HCO3- <=> ADP + Orthophosphate + Malonyl-CoA (R00742, EC 6.4.1.2). Catalysed by acetyl-CoA carboxylase, biotin carboxylase subunit: HC231_17205, accC (HC231_22085); acetyl-CoA carboxylase carboxyl transferase subunit alpha: accA (HC231_17835); acetyl-CoA carboxylase carboxyl transferase subunit beta: accD (HC231_07095); acetyl-CoA carboxylase biotin carboxyl carrier protein: HC231_17200, accB (HC231_22080).
* 3-Hydroxypropionyl-CoA => Propenoyl-CoA. 3-Hydroxypropionyl-CoA <=> Propenoyl-CoA + H2O (R03045, EC 4.2.1.17). Catalysed by 3-hydroxyacyl-CoA dehydrogenase / enoyl-CoA hydratase / 3-hydroxybutyryl-CoA epimerase: fadJ.
* Hydrogen peroxide => Oxygen. 2 Hydrogen peroxide <=> Oxygen + 2 H2O (R00009, EC 1.11.1.6). Catalysed by catalase: HC231_17035.
* Glycine => L-Serine. 5,10-Methylenetetrahydrofolate + Glycine + H2O <=> Tetrahydrofolate + L-Serine (R00945, EC 2.1.2.1). Catalysed by glycine hydroxymethyltransferase: HC231_05920, HC231_06890, HC231_15800.
* (S)-Malate <=> Pyruvate. (S)-Malate + NAD+ <=> Pyruvate + CO2 + NADH + H+ (R00214, EC 1.1.1.38). Catalysed by malate dehydrogenase (oxaloacetate-decarboxylating): HC231_14335.
* Acetate => Acetyl-CoA. ATP + Acetate + CoA <=> AMP + Diphosphate + Acetyl-CoA (R00235, EC 6.2.1.1). Catalysed by acetyl-CoA synthetase: acs (HC231_19580).
* CO2 => Formate. CO2 + Hydrogen <=> Formate (R12754, EC 1.17.98.5). Catalysed by formate dehydrogenase (hydrogenase) / hydrogen-dependent carbon dioxide reductase: fdhF (HC231_15240).
* 10-Formyltetrahydrofolate => 5,10-Methenyltetrahydrofolate. 5,10-Methenyltetrahydrofolate + H2O <=> 10-Formyltetrahydrofolate + H+ (R01655, EC 3.5.4.9). Catalysed by methylenetetrahydrofolate dehydrogenase (NADP+) / methenyltetrahydrofolate cyclohydrolase: folD (HC231_06760).
* 5,10-Methenyltetrahydrofolate => 5,10-Methylenetetrahydrofolate. 5,10-Methylenetetrahydrofolate + NADP+ <=> 5,10-Methenyltetrahydrofolate + NADPH (R01220, EC 1.5.1.5). Catalysed by methylenetetrahydrofolate dehydrogenase (NADP+) / methenyltetrahydrofolate cyclohydrolase: folD.
* 5,10-Methylenetetrahydrofolate => 5-Methyltetrahydrofolate. 5-Methyltetrahydrofolate + NAD+ <=> 5,10-Methylenetetrahydrofolate + NADH + H+ (R07168, EC 1.5.1.54). Catalysed by methylenetetrahydrofolate reductase (NADH): metF (HC231_22525).
* Propanoyl-CoA => Propenoyl-CoA. Electron-transferring flavoprotein + Propanoyl-CoA <=> Reduced electron-transferring flavoprotein + Propenoyl-CoA (R04432, EC 1.3.8.1). Catalysed by butyryl-CoA dehydrogenase: HC231_14545.
* 3-Oxopropanoate => Acetyl-CoA. 3-Oxopropanoate + CoA + NAD+ <=> Acetyl-CoA + CO2 + NADH + H+ (R00705, EC 1.2.1.18, 1.2.1.27). Catalysed by malonate-semialdehyde dehydrogenase (acetylating) / methylmalonate-semialdehyde dehydrogenase: HC231_07630, HC231_14685.
* 3-Oxopropanoate => Acetyl-CoA. 3-Oxopropanoate + CoA + NADP+ <=> Acetyl-CoA + CO2 + NADPH + H+ (R00706, EC 1.2.1.18). Catalysed by malonate-semialdehyde dehydrogenase (acetylating) / methylmalonate-semialdehyde dehydrogenase: HC231_07630, HC231_14685.
* Oxaloacetate => Phosphoenolpyruvate. ATP + Oxaloacetate <=> ADP + Phosphoenolpyruvate + CO2 (R00341, EC 4.1.1.49). Catalysed by phosphoenolpyruvate carboxykinase (ATP): pckA (HC231_01915).
* (S)-Malate <=> Pyruvate + CO2. (S)-Malate + NADP+ <=> Pyruvate + CO2 + NADPH + H+ (R00216, EC 1.1.1.40). Catalysed by malate dehydrogenase (oxaloacetate-decarboxylating)(NADP+): maeB (HC231_19095).
* D-Ribose 5-phosphate <=> 5-Phospho-alpha-D-ribose 1-diphosphate. ATP + D-Ribose 5-phosphate <=> AMP + 5-Phospho-alpha-D-ribose 1-diphosphate (R01049, EC 2.7.6.1). Catalysed by ribose-phosphate pyrophosphokinase: prs (HC231_11170).
* (Z)-But-2-ene-1,2,3-tricarboxylate <=> (2S,3R)-3-Hydroxybutane-1,2,3-tricarboxylate. (2S,3R)-3-Hydroxybutane-1,2,3-tricarboxylate <=> (Z)-But-2-ene-1,2,3-tricarboxylate + H2O (R04425, EC 4.2.1.99). Catalysed by aconitate hydratase 2 / 2-methylisocitrate dehydratase: acnB; aconitate hydratase A / 2-methylisocitrate dehydratase: acnA.
* 4-Hydroxybutanoic acid <=> 4-Hydroxybutyryl-CoA. 4-Hydroxybutanoic acid + Acetyl-CoA <=> 4-Hydroxybutyryl-CoA + Acetate (R05336, EC 2.8.3.-). Catalysed by 4-hydroxybutyrate CoA-transferase: HC231_14555.
* Butanoyl-CoA => Crotonoyl-CoA. Butanoyl-CoA + FAD <=> FADH2 + Crotonoyl-CoA (R01175, EC 1.3.8.1). Catalysed by butyryl-CoA dehydrogenase: HC231_14545.
* (S)-3-Hydroxybutanoyl-CoA <=> Acetoacetyl-CoA. (S)-3-Hydroxybutanoyl-CoA + NADP+ <=> Acetoacetyl-CoA + NADPH + H+ (R01976, EC 1.1.1.157). Catalysed by 3-hydroxybutyryl-CoA dehydrogenase: HC231_14510.
* 2-Oxoglutarate => Succinyl-CoA. 2-Oxoglutarate + CoA + NAD+ <=> Succinyl-CoA + CO2 + NADH + H+ (R08549, EC 1.2.1.105). Catalysed by 2-oxoglutarate dehydrogenase E1 component: sucA; dihydrolipoyl dehydrogenase: lpdA; 2-oxoglutarate dehydrogenase E2 component (dihydrolipoamide succinyltransferase): odhB.
* alpha-D-Glucose 6-phosphate <=> beta-D-Fructose 6-phosphate (R02740, EC 5.3.1.9). Catalysed by glucose-6-phosphate isomerase: pgi; glucose-6-phosphate isomerase, archaeal: HC231_15495, HC231_15500.
* L-Serine => Ammonia + Pyruvate. L-Serine <=> Pyruvate + Ammonia (R00220, EC 4.3.1.17, 4.3.1.19). Catalysed by L-serine dehydratase: HC231_06715, HC231_10395; threonine dehydratase: ilvA (HC231_01205), HC231_06200.
* Formate => CO2. Formate + NAD+ <=> H+ + CO2 + NADH (R00519, EC 1.17.1.9). Catalysed by formate dehydrogenase major subunit: fdnG (HC231_07400); formate dehydrogenase iron-sulfur subunit: fdxH (HC231_07405); formate dehydrogenase subunit gamma: fdoI (HC231_07410).
* D-Gluconic acid => 6-Phospho-D-gluconate. ATP + D-Gluconic acid <=> ADP + 6-Phospho-D-gluconate (R01737, EC 2.7.1.12). Catalysed by gluconokinase: HC231_01540, HC231_06590.
* Formaldehyde => Formate. S-Formylglutathione + H2O <=> Formate + Glutathione (R00527, EC 3.1.2.12). Catalysed by S-formylglutathione hydrolase: fghA (HC231_08920).
* Formaldehyde => Formate. S-(Hydroxymethyl)glutathione + NAD+ <=> S-Formylglutathione + NADH + H+ (R06983, EC 1.1.1.284). Catalysed by S-(hydroxymethyl)glutathione dehydrogenase / alcohol dehydrogenase: HC231_08925.

## Modules complete in this genome
* Serine biosynthesis, glycerate-3P => serine (M00020)
* Cysteine biosynthesis, serine => cysteine (M00021)
* Citrate cycle, first carbon oxidation, oxaloacetate => 2-oxoglutarate (M00010)
* Citrate cycle, second carbon oxidation, 2-oxoglutarate => oxaloacetate (M00011)
* Glycolysis, core module involving three-carbon compounds (M00002)
* PRPP biosynthesis, ribose-5P => PRPP (M00005)
* Pentose phosphate pathway, oxidative phase, glucose-6P => ribulose-5P (M00006)
* Glycolysis (Embden-Meyerhof pathway), glucose => pyruvate (M00001)
* Citrate cycle (TCA cycle, Krebs cycle) (M00009)
* Glycine cleavage system (M00621)
* Phosphate acetyltransferase-acetate kinase pathway, acetyl-CoA => acetate (M00579)
* CAM (Crassulacean acid metabolism), dark (M00168)
* Pyruvate oxidation, pyruvate => acetyl-CoA (M00307)
